SRR9274929.asm1 (Gibbons-Lab/2021_microbiome_course_data): PHAs Metabolism
Organism: an organism or community that the file does not name
73 reactions and 1 gene.
The model file names no subsystems; reactions are grouped by the subsystem or pathway that their identifiers have in BiGG, VMH, KEGG or MetaCyc, so a group may be only a fragment of its pathway.

1. 3R  3 Hydroxyacyl CoANADP oxidoreductase (RHACOAR101)
   3 oxo 4Z decenoyl CoA + H+ + NADPH <=> 3 Hydroxy 4Z decenoyl CoA + NADP+  (cytosol)

2. 3 hydroxyacyl Coa dehydratase   R  3 hydroxy  4Z  decenyl CoA (RECOAH26)
   3 Hydroxy 4Z decenoyl CoA <=> 2 trans 4 cis decadienoyl CoA + H2O  (cytosol)

3. R hydroxy phenyl acyl CoA thioesterase  C101 (RHACOAEP101)
   3 Hydroxy 4Z decenoyl CoA + H2O => 3 Hydroxy 4Z decenic acid + CoA + H+  (cytosol)
   Genes: k141_1463_1

4. R 3 Hydroxyacid Acyl CoA Synthetase  C101 (ACSPHAC101)
   3 Hydroxy 4Z decenic acid + ATP + CoA => 3 Hydroxy 4Z decenoyl CoA + AMP + Diphosphate  (cytosol)

5. R  Hydroxyacyl CoANADP oxidoreductase (RHACOAR141d5)
   3 oxo 5Z tetradecenyl CoA + H+ + NADPH <=> 3 hydroxy 5Z tetradecenyl CoA + NADP+  (cytosol)

6. 3 hydroxyacyl Coa dehydratase   3R  3 hydroxy  5Z  tetradecenyl CoA (RECOAH23)
   3 hydroxy 5Z tetradecenyl CoA <=> H2O + Trans cis tetradeca 2 5 dienoyl CoA  (cytosol)

7. R hydroxy acyl CoA thioesterase  C141 (RHACOAE141d5)
   3 hydroxy 5Z tetradecenyl CoA + H2O => 3 hydroxy 5Z tetradecenic acid + CoA + H+  (cytosol)
   Genes: k141_1463_1

8. R 3 Hydroxyacid Acyl CoA Synthetase  C141 (ACSPHAC141d5)
   3 hydroxy 5Z tetradecenic acid + ATP + CoA => 3 hydroxy 5Z tetradecenyl CoA + AMP + Diphosphate  (cytosol)

9. 3R  3 Hydroxyacyl CoANADP oxidoreductase (RHACOAR70)
   3 oxoheptanoyl CoA + H+ + NADPH <=> 3 Hydroxyheptanoyl CoA + NADP+  (cytosol)

10. 3 hydroxyacyl Coa dehydratase   3R  3 hydroxyheptanoyl CoA (RECOAH9)
   3 Hydroxyheptanoyl CoA <=> H2O + Hep 2 enoyl CoA  (cytosol)

11. R hydroxy acyl CoA thioesterase  C70 (RHACOAE70)
   3 Hydroxyheptanoyl CoA + H2O => 3 hydroxyheptanoic acid + CoA + H+  (cytosol)
   Genes: k141_1463_1

12. R 3 Hydroxyacid Acyl CoA Synthetase  C70 (ACSPHAC70)
   3 hydroxyheptanoic acid + ATP + CoA => 3 Hydroxyheptanoyl CoA + AMP + Diphosphate  (cytosol)

13. 3R  3 Hydroxyacyl CoANADP oxidoreductase (RHACOAR90)
   3 Oxononanoyl CoA + H+ + NADPH <=> 3 Hydroxynonanoyl CoA + NADP+  (cytosol)

14. 3 hydroxyacyl Coa dehydratase   3R  3 hydroxynonanoyl CoA (RECOAH10)
   3 Hydroxynonanoyl CoA <=> H2O + Nona 2 enoyl CoA  (cytosol)

15. R hydroxy acyl CoA thioesterase  C90 (RHACOAE90)
   3 Hydroxynonanoyl CoA + H2O => 3 hydroxynonanoic acid + CoA + H+  (cytosol)
   Genes: k141_1463_1

16. R 3 Hydroxyacid Acyl CoA Synthetase  C90 (ACSPHAC90)
   3 hydroxynonanoic acid + ATP + CoA => 3 Hydroxynonanoyl CoA + AMP + Diphosphate  (cytosol)

17. R  Hydroxyacyl CoANADP oxidoreductase (RHACOARP100)
   3 Oxophenyldecanoyl CoA + H+ + NADPH <=> 3 Hydroxyphenyldecanoyl CoA + NADP+  (cytosol)

18. 3 hydroxyacyl Coa dehydratase   3R  3 hydroxyphenyldecanoyl CoA (RECOAH11)
   3 Hydroxyphenyldecanoyl CoA <=> H2O + Phenyl deca 2 enoyl CoA  (cytosol)

19. R hydroxy phenyl acyl CoA thioesterase  Phenyl C100 (RHACOAEP100)
   3 Hydroxyphenyldecanoyl CoA + H2O => 3 Hydroxy 10 phenyldecanoic acid + CoA + H+  (cytosol)
   Genes: k141_1463_1

20. R 3 Hydroxyacid Acyl CoA Synthetase  Phenyl C100 (ACSPHACP100)
   3 Hydroxy 10 phenyldecanoic acid + ATP + CoA => 3 Hydroxyphenyldecanoyl CoA + AMP + Diphosphate  (cytosol)

21. R  Hydroxyacyl CoANADP oxidoreductase (RHACOARP40)
   3 Oxophenylbutanoyl CoA + H+ + NADPH <=> 3 Hydroxyphenylbutanoyl CoA + NADP+  (cytosol)

22. 3 hydroxyacyl Coa dehydratase   3R  3 hydroxyphenylbutanoyl CoA (RECOAH17)
   3 Hydroxyphenylbutanoyl CoA <=> H2O + 4 Phenyl but 2 enoyl CoA  (cytosol)

23. R hydroxy phenyl acyl CoA thioesterase  Phenyl C40 (RHACOAEP40)
   3 Hydroxyphenylbutanoyl CoA + H2O => 3 Hydroxyphenylbutanoic acid + CoA + H+  (cytosol)
   Genes: k141_1463_1

24. R 3 Hydroxyacid Acyl CoA Synthetase  Phenyl C40 (ACSPHACP40)
   3 Hydroxyphenylbutanoic acid + ATP + CoA => 3 Hydroxyphenylbutanoyl CoA + AMP + Diphosphate  (cytosol)

25. R  Hydroxyacyl CoANADP oxidoreductase (RHACOARP50)
   3 Oxophenylpentanoyl CoA + H+ + NADPH <=> 3 Hydroxyphenylpentanoyl CoA + NADP+  (cytosol)

26. 3 hydroxyacyl Coa dehydratase   3R  3 hydroxyphenylpentanoyl CoA (RECOAH16)
   3 Hydroxyphenylpentanoyl CoA <=> H2O + Phenyl pent 2 enoyl CoA  (cytosol)

27. R hydroxy phenyl acyl CoA thioesterase  Phenyl C50 (RHACOAEP50)
   3 Hydroxyphenylpentanoyl CoA + H2O => 3 Hydroxy 5 phenylpentanoic acic + CoA + H+  (cytosol)
   Genes: k141_1463_1

28. R 3 Hydroxyacid Acyl CoA Synthetase  Phenyl C50 (ACSPHACP50)
   3 Hydroxy 5 phenylpentanoic acic + ATP + CoA => 3 Hydroxyphenylpentanoyl CoA + AMP + Diphosphate  (cytosol)

29. R  Hydroxyacyl CoANADP oxidoreductase (RHACOARP60)
   3 Oxophenylhexanoyl CoA + H+ + NADPH <=> 3 Hydroxyphenylhexanoyl CoA + NADP+  (cytosol)

30. 3 hydroxyacyl Coa dehydratase   3R  3 hydroxyphenylhexanoyl CoA (RECOAH15)
   3 Hydroxyphenylhexanoyl CoA <=> H2O + Phenyl hexa 2 enoyl CoA  (cytosol)

31. R hydroxy phenyl acyl CoA thioesterase  Phenyl C60 (RHACOAEP60)
   3 Hydroxyphenylhexanoyl CoA + H2O => 3 Hydroxy 6 phenylhexanoic acid + CoA + H+  (cytosol)
   Genes: k141_1463_1

32. R 3 Hydroxyacid Acyl CoA Synthetase  Phenyl C60 (ACSPHACP60)
   3 Hydroxy 6 phenylhexanoic acid + ATP + CoA => 3 Hydroxyphenylhexanoyl CoA + AMP + Diphosphate  (cytosol)

33. R  Hydroxyacyl CoANADP oxidoreductase (RHACOARP70)
   3 Oxophenylheptanoyl CoA + H+ + NADPH <=> 3 Hydroxyphenylheptanoyl CoA + NADP+  (cytosol)

34. 3 hydroxyacyl Coa dehydratase   3R  3 hydroxyphenylheptanoyl CoA (RECOAH14)
   3 Hydroxyphenylheptanoyl CoA <=> H2O + Phenyl hepta 2 enoyl CoA  (cytosol)

35. R hydroxy phenyl acyl CoA thioesterase  Phenyl C70 (RHACOAEP70)
   3 Hydroxyphenylheptanoyl CoA + H2O => 3 Hydroxy 7 phenylheptanoic acid + CoA + H+  (cytosol)
   Genes: k141_1463_1

36. R 3 Hydroxyacid Acyl CoA Synthetase  Phenyl C70 (ACSPHACP70)
   3 Hydroxy 7 phenylheptanoic acid + ATP + CoA => 3 Hydroxyphenylheptanoyl CoA + AMP + Diphosphate  (cytosol)

37. R  Hydroxyacyl CoANADP oxidoreductase (RHACOARP80)
   3 Oxophenyloctanoyl CoA + H+ + NADPH <=> 3 Hydroxyphenyloctanoyl CoA + NADP+  (cytosol)

38. 3 hydroxyacyl Coa dehydratase   3R  3 hydroxyphenyloctanoyl CoA (RECOAH13)
   3 Hydroxyphenyloctanoyl CoA <=> H2O + Phenyl octa 2 enoyl CoA  (cytosol)

39. R hydroxy phenyl acyl CoA thioesterase  Phenyl C80 (RHACOAEP80)
   3 Hydroxyphenyloctanoyl CoA + H2O => 3 Hydroxy 8 phenyloctanoic acid + CoA + H+  (cytosol)
   Genes: k141_1463_1

40. R 3 Hydroxyacid Acyl CoA Synthetase  Phenyl C80 (ACSPHACP80)
   3 Hydroxy 8 phenyloctanoic acid + ATP + CoA => 3 Hydroxyphenyloctanoyl CoA + AMP + Diphosphate  (cytosol)

41. R  Hydroxyacyl CoANADP oxidoreductase (RHACOARP90)
   3 Oxophenylnonanoyl CoA + H+ + NADPH <=> 3 Hydroxyphenylnonanoyl CoA + NADP+  (cytosol)

42. 3 hydroxyacyl Coa dehydratase   3R  3 hydroxyphenylnonanoyl CoA (RECOAH12)
   3 Hydroxyphenylnonanoyl CoA <=> H2O + Phenyl nona 2 enoyl CoA  (cytosol)

43. R hydroxy phenyl acyl CoA thioesterase  Phenyl C90 (RHACOAEP90)
   3 Hydroxyphenylnonanoyl CoA + H2O => 3 Hydroxy 9 phenylnonanoic acid + CoA + H+  (cytosol)
   Genes: k141_1463_1

44. R 3 Hydroxyacid Acyl CoA Synthetase  Phenyl C90 (ACSPHACP90)
   3 Hydroxy 9 phenylnonanoic acid + ATP + CoA => 3 Hydroxyphenylnonanoyl CoA + AMP + Diphosphate  (cytosol)

45. R  Hydroxyacyl CoANADP oxidoreductase (RHACOART60)
   3 Oxo 6 acetylthiohexanoyl CoA + H+ + NADPH <=> 3 Hydroxy 6 acetylthiohexanoyl CoA + NADP+  (cytosol)

46. 3 hydroxyacyl Coa dehydratase   3R  3 hydroxy 6 acetylthiohexanoyl CoA (RECOAH19)
   3 Hydroxy 6 acetylthiohexanoyl CoA <=> 6 acetylthiohex 2 enoyl CoA + H2O  (cytosol)

47. R hydroxy acetylthio acyl CoA thioesterase  Acetylthio C60 (RHACOAET60)
   3 Hydroxy 6 acetylthiohexanoyl CoA + H2O => 3 Hydroxy 6acetylthiohexanoic acid + CoA + H+  (cytosol)
   Genes: k141_1463_1

48. R 3 Hydroxyacid Acyl CoA Synthetase  Acetylthio C60 (ACSPHACT60)
   3 Hydroxy 6acetylthiohexanoic acid + ATP + CoA => 3 Hydroxy 6 acetylthiohexanoyl CoA + AMP + Diphosphate  (cytosol)

49. R 3 Hydroxyacid Acyl CoA Synthetase  C100 (ACSPHAC100)
   3 hydroxydecanoic acid + ATP + CoA => (R)-Hydroxydecanoyl-CoA + AMP + Diphosphate  (cytosol)

50. R hydroxy acyl CoA thioesterase  C100 (RHACOAE100)
   (R)-Hydroxydecanoyl-CoA + H2O => 3 hydroxydecanoic acid + CoA + H+  (cytosol)
   Genes: k141_1463_1

51. R 3 Hydroxyacid Acyl CoA Synthetase  C120 (ACSPHAC120)
   3 Hydroxydodecanoic acid + ATP + CoA => (R)-3-Hydroxydodecanoyl-CoA + AMP + Diphosphate  (cytosol)

52. R hydroxy acyl CoA thioesterase  C120 (RHACOAE120)
   (R)-3-Hydroxydodecanoyl-CoA + H2O => 3 Hydroxydodecanoic acid + CoA + H+  (cytosol)
   Genes: k141_1463_1

53. R 3 Hydroxyacid Acyl CoA Synthetase  C121 (ACSPHAC121)
   3 Hydroxydodecanoic 5 en acid + ATP + CoA => (R)-Hydroxydodecanoyl-5-en-CoA + AMP + Diphosphate  (cytosol)

54. R hydroxy acyl CoA thioesterase  C121 (RHACOAE121)
   (R)-Hydroxydodecanoyl-5-en-CoA + H2O => 3 Hydroxydodecanoic 5 en acid + CoA + H+  (cytosol)
   Genes: k141_1463_1

55. R 3 Hydroxyacid Acyl CoA Synthetase  C121d6 (ACSPHAC121d6)
   3 Hydroxydodecanoic 6 en acid + ATP + CoA => 3 hydroxy 6Z dodedecenyl CoA + AMP + Diphosphate  (cytosol)

56. R hydroxy acyl CoA thioesterase  C121d6 (RHACOAE121d6)
   3 hydroxy 6Z dodedecenyl CoA + H2O => 3 Hydroxydodecanoic 6 en acid + CoA + H+  (cytosol)
   Genes: k141_1463_1

57. R 3 Hydroxyacid Acyl CoA Synthetase  C140 (ACSPHAC140)
   3 Hydroxytetradecanoic acid + ATP + CoA => (R)-3-hydroxytetradecanoyl-coa + AMP + Diphosphate  (cytosol)

58. R hydroxy acyl CoA thioesterase  C140 (RHACOAE140)
   (R)-3-hydroxytetradecanoyl-coa + H2O => 3 Hydroxytetradecanoic acid + CoA + H+  (cytosol)
   Genes: k141_1463_1

59. R 3 Hydroxyacid Acyl CoA Synthetase  C141 (ACSPHAC141)
   3 hydroxy cis myristol 7 en + ATP + CoA => (R)-3-hydroxy-cis-myristol-7-eoyl-CoA + AMP + Diphosphate  (cytosol)

60. R hydroxy acyl CoA thioesterase  C141 (RHACOAE141)
   (R)-3-hydroxy-cis-myristol-7-eoyl-CoA + H2O => 3 hydroxy cis myristol 7 en + CoA + H+  (cytosol)
   Genes: k141_1463_1

61. R 3 Hydroxyacid Acyl CoA Synthetase  C142 (ACSPHAC142)
   3 hydroxy 5Z 8Z tetradecedienic acid + ATP + CoA => 3 hydroxy 5Z 8Z tetradecedienyl CoA + AMP + Diphosphate  (cytosol)

62. 3 hydroxyacyl Coa dehydratase   3R  3 hydroxy 5Z 8Z  tetradecedienyl CoA (RECOAH24)
   3 hydroxy 5Z 8Z tetradecedienyl CoA <=> H2O + Trans cis cis tetradec 2 5 8 trienoyl CoA  (cytosol)

63. R hydroxy acyl CoA thioesterase  C142 (RHACOAE142)
   3 hydroxy 5Z 8Z tetradecedienyl CoA + H2O => 3 hydroxy 5Z 8Z tetradecedienic acid + CoA + H+  (cytosol)
   Genes: k141_1463_1

64. R 3 Hydroxyacid Acyl CoA Synthetase  C160 (ACSPHAC160)
   3 Hydroxyhexadecanoic acid + ATP + CoA => 3 Hydroxyhexadecanoyl CoA + AMP + Diphosphate  (cytosol)

65. R hydroxy acyl CoA thioesterase  C160 (RHACOAE160)
   3 Hydroxyhexadecanoyl CoA + H2O => 3 Hydroxyhexadecanoic acid + CoA + H+  (cytosol)
   Genes: k141_1463_1

66. R 3 Hydroxyacid Acyl CoA Synthetase  C50 (ACSPHAC50)
   3 Hydroxypentanoic acid + ATP + CoA => 3 Hydroxpypentoyl CoA + AMP + Diphosphate  (cytosol)

67. R hydroxy acyl CoA thioesterase  C50 (RHACOAE50)
   3 Hydroxpypentoyl CoA + H2O => 3 Hydroxypentanoic acid + CoA + H+  (cytosol)
   Genes: k141_1463_1

68. R 3 Hydroxyacid Acyl CoA Synthetase  C60 (ACSPHAC60)
   3 hydroxyhexanoic acid + ATP + CoA => (R)-Hydroxyhexanoyl-CoA + AMP + Diphosphate  (cytosol)

69. R hydroxy acyl CoA thioesterase  C60 (RHACOAE60)
   (R)-Hydroxyhexanoyl-CoA + H2O => 3 hydroxyhexanoic acid + CoA + H+  (cytosol)
   Genes: k141_1463_1

70. R 3 Hydroxyacid Acyl CoA Synthetase  C80 (ACSPHAC80)
   3 hydroxyoctanoic acid + ATP + CoA => (R)-Hydroxyoctanoyl-CoA + AMP + Diphosphate  (cytosol)

71. R hydroxy acyl CoA thioesterase  C80 (RHACOAE80)
   (R)-Hydroxyoctanoyl-CoA + H2O => 3 hydroxyoctanoic acid + CoA + H+  (cytosol)
   Genes: k141_1463_1

72. R 3 Hydroxyacid Acyl CoA Synthetase  Acetylthio C40 (ACSPHACT40)
   3 Hydroxy 4 acetylthiobutanoic acid + ATP + CoA => 3 Hydroxy 4 acetylthiobutanyl CoA + AMP + Diphosphate  (cytosol)

73. R hydroxy acetylthio acyl CoA thioesterase  Acetylthio C40 (RHACOAET40)
   3 Hydroxy 4 acetylthiobutanyl CoA + H2O => 3 Hydroxy 4 acetylthiobutanoic acid + CoA + H+  (cytosol)
   Genes: k141_1463_1